ppGpp biosynthesis in an organism or community that the file does not name
Subsystem of output_orthofinder_from_HS (PaulineGHG/aucomana), a genome-scale metabolic model of an organism or community that the file does not name. It holds 6 reactions and 4 genes.

1. nucleoside diphosphate kinase
   GDP + ATP => ADP + GTP  (cytosol)
   Genes: ECIAI1_2570

2. GTP diphosphokinase
   ATP + GDP => AMP + ppGpp + H+  (cytosol)
   Genes: ECIAI1_2892

3. guanosine-3',5'-bis(diphosphate) 3'-diphosphatase
   ppGpp + H2O => diphosphate + GDP  (cytosol)
   Genes: ECIAI1_3822

4. GTP diphosphokinase
   ATP + GTP => pppGpp + AMP + H+  (cytosol)
   Genes: ECIAI1_2892

5. guanosine-5'-triphosphate,3'-diphosphate diphosphatase
   H2O + pppGpp => ppGpp + H+ + phosphate  (cytosol)
   Genes: ECIAI1_3965

6. guanosine-3',5'-bis(diphosphate) 3'-diphosphatase
   pppGpp + H2O => GTP + diphosphate  (cytosol)
   Genes: ECIAI1_3822

Genes: ECIAI1_2570, ECIAI1_2892, ECIAI1_3822, ECIAI1_3965